sitosterol degradation to androstenedione in an organism or community that the file does not name
Subsystem of 180_genome (pavan-kumar-s/community_modelling), a genome-scale metabolic model of an organism or community that the file does not name. It holds 19 reactions and 3 genes.

reaction | equation | compartment | EC | gene rule | PMID
rxn00598_c0: Succinyl-CoA:acetyl-CoA C-acyltransferase | CoA + 3-Oxoadipyl-CoA => Acetyl-CoA + Succinyl-CoA | cytosol | 2.3.1.9, 2.3.1.16 | NODE_1_1664645_1663482 or NODE_1_477156_478349 | -
rxn00676_c0: acetyl-CoA:propanoyl-CoA 2-C-acetyltransferase | Acetyl-CoA + Propionyl-CoA <=> CoA + 2-Methylacetoacetyl-CoA | cytosol | 2.3.1.9, 2.3.1.16 | NODE_1_1664645_1663482 or NODE_1_477156_478352 | -
rxn00874_c0: butanoyl-CoA:acetyl-CoA C-butanoyltransferase | Acetyl-CoA + Butyryl-CoA <=> CoA + 3-Oxohexanoyl-CoA | cytosol | 2.3.1.9, 2.3.1.16 | NODE_1_1664645_1663482 or NODE_1_477156_478349 | -
rxn02680_c0: Octanoyl-CoA:acetyl-CoA C-acyltransferase | Acetyl-CoA + Octanoyl-CoA <=> CoA + 3-Oxodecanoyl-CoA | cytosol | 2.3.1.9, 2.3.1.16 | NODE_1_1664645_1663482 or NODE_1_477156_478352 | -
rxn02804_c0: myristoyl-CoA:acetylCoA C-myristoyltransferase | Acetyl-CoA + Myristoyl-CoA <=> CoA + 3-Oxopalmitoyl-CoA | cytosol | 2.3.1.9, 2.3.1.16 | NODE_1_1664645_1663482 or NODE_1_477156_478352 | -
rxn03243_c0: Decanoyl-CoA:acetyl-CoA C-acyltransferase | Acetyl-CoA + Decanoyl-CoA <=> CoA + 3-Oxododecanoyl-CoA | cytosol | 2.3.1.9, 2.3.1.16 | NODE_1_1664645_1663482 or NODE_1_477156_478352 | -
rxn03248_c0: Hexanoyl-CoA:acetyl-CoA C-acyltransferase | Acetyl-CoA + Hexanoyl-CoA <=> CoA + 3-Oxooctanoyl-CoA | cytosol | 2.3.1.9, 2.3.1.16 | NODE_1_1664645_1663482 or NODE_1_477156_478352 | -
rxn03796_c0: rxn03796 | CoA + Benzoyl acetyl-CoA <=> H+ + Acetyl-CoA + Benzoyl-CoA | cytosol | 2.3.1.9, 2.3.1.16 | NODE_1_1664645_1663482 or NODE_1_477156_478352 | -
rxn05831_c0: Acyl-CoA:acetyl-CoA C-acyltransferase | Acetyl-CoA + Acyl-CoA <=> CoA + 3-Oxoacyl-CoA | cytosol | 2.3.1.9, 2.3.1.16 | NODE_1_1664645_1663482 or NODE_1_477156_478352 | -
rxn06510_c0: Lauroyl-CoA:acetyl-CoA C-acyltransferase | Acetyl-CoA + Lauroyl-CoA <=> CoA + 3-Oxotetradecanoyl-CoA | cytosol | 2.3.1.9, 2.3.1.16 | NODE_1_1664645_1663482 or NODE_1_477156_478352 | -
rxn07681_c0: rxn07681 | Acetyl-CoA + OPC6-CoA <=> CoA + 3-Oxo-OPC8-CoA | cytosol | 2.3.1.9, 2.3.1.16 | NODE_1_1664645_1663482 or NODE_1_477156_478352 | -
rxn07685_c0: rxn07685 | Acetyl-CoA + OPC4-CoA <=> CoA + 3-Oxo-OPC6-CoA | cytosol | 2.3.1.9, 2.3.1.16 | NODE_1_1664645_1663482 or NODE_1_477156_478352 | -
rxn07689_c0: rxn07689 | Acetyl-CoA + (+)-7-Isojasmonic acid CoA <=> CoA + 3-Oxo-OPC4-CoA | cytosol | 2.3.1.9, 2.3.1.16 | NODE_1_1664645_1663482 or NODE_1_477156_478352 | -
rxn07727_c0: rxn07727 | Acetyl-CoA + (4Z,7Z,10Z,13Z,16Z,19Z)-Docosahexaenoyl-CoA <=> CoA + (6Z,9Z,12Z,15Z,18Z,21Z)-3-Oxotetracosahexa-6,9,12,15,18,21-enoyl-CoA | cytosol | 2.3.1.9, 2.3.1.16 | NODE_1_1664645_1663482 or NODE_1_477156_478352 | -
rxn07743_c0: rxn07743 | Acetyl-CoA + (4Z,7Z,10Z,13Z,16Z)-Docosapentaenoyl-CoA <=> CoA + (6Z,9Z,12Z,15Z,18Z)-3-Oxotetracosapenta-6,9,12,15,18-enoyl-CoA | cytosol | 2.3.1.9, 2.3.1.16 | NODE_1_1664645_1663482 or NODE_1_477156_478352 | -
rxn07880_c0: 7-methyl-3-oxo-6-octenoyl-CoA:acetyl-CoA C-acyltransferase | CoA + 7-Methyl-3-oxo-6-octenoyl-CoA <=> Acetyl-CoA + 5-Methylhex-4-enoyl-CoA | cytosol | 2.3.1.9, 2.3.1.16 | NODE_1_1664645_1663482 or NODE_1_477156_478352 | -
rxn07884_c0: 3-methylcrotonyl-CoA:acetyl-CoA C-acyltransferase | CoA + 5-Methyl-3-oxo-4-hexenoyl-CoA <=> H+ + Acetyl-CoA + Dimethylacryloyl-CoA | cytosol | 2.3.1.9, 2.3.1.16 | NODE_1_1664645_1663482 or NODE_1_477156_478352 | -
rxn03288_c0: acetyl-CoA C-acyltransferase, putative / 3-ketoacyl-CoA thiolase, putative | CoA + 3alpha,7alpha-Dihydroxy-5beta-24-oxocholestanoyl-CoA => Propionyl-CoA + Chenodeoxyglycocholoyl-CoA | cytosol | 2.3.1.9, 2.3.1.16 | NODE_1_1664645_1663482 or NODE_1_477156_478352 | -
rxn08767_c0: 3-ketoacyl-CoA thiolase | CoA + 3-Oxostearoyl-CoA => H+ + Acetyl-CoA + Palmitoyl-CoA | cytosol | 2.3.1.9, 2.3.1.16 | NODE_1_1664645_1663482 or NODE_1_477156_478352 | -